Pathway: Biosynthesis of secondary metabolites - Cavenderia fasciculata (cellular slime mold) (part 1 of 2)
KEGG pathway dfa01110
Organism: Cavenderia fasciculata (cellular slime mold) (Eukaryotes > Protists > Amoebozoa > Dictyostelia)
Derived from the reference map by orthology, which does not show that the pathway is active here.
Class: Pathway map

C5 isoprenoid biosynthesis, mevalonate pathway (module M00095, complete in this genome)
Step 1: Acetyl-CoA <=> Acetoacetyl-CoA. 2 Acetyl-CoA <=> CoA + Acetoacetyl-CoA (R00238, EC 2.3.1.9). Catalysed by acetyl-CoA C-acetyltransferase: DFA_00266.
Step 2: Acetoacetyl-CoA + Acetyl-CoA <=> (S)-3-Hydroxy-3-methylglutaryl-CoA. (S)-3-Hydroxy-3-methylglutaryl-CoA + CoA <=> Acetyl-CoA + H2O + Acetoacetyl-CoA (R01978, EC 2.3.3.10). Catalysed by hydroxymethylglutaryl-CoA synthase: DFA_02224, hgsA (DFA_02774).
Step 3: (S)-3-Hydroxy-3-methylglutaryl-CoA <=> (R)-Mevalonate. (R)-Mevalonate + CoA + 2 NADP+ <=> (S)-3-Hydroxy-3-methylglutaryl-CoA + 2 NADPH + 2 H+ (R02082, EC 1.1.1.34). Catalysed by hydroxymethylglutaryl-CoA reductase (NADPH): hmgB (DFA_02965), DFA_07220.
Step 4: (R)-Mevalonate <=> (R)-5-Phosphomevalonate. ATP + (R)-Mevalonate <=> ADP + (R)-5-Phosphomevalonate (R02245, EC 2.7.1.36). Catalysed by mevalonate kinase: mvk (DFA_11617).
Step 5: (R)-5-Phosphomevalonate <=> (R)-5-Diphosphomevalonate. ATP + (R)-5-Phosphomevalonate <=> ADP + (R)-5-Diphosphomevalonate (R03245, EC 2.7.4.2). Catalysed by phosphomevalonate kinase: DFA_09894.
Step 6: (R)-5-Diphosphomevalonate <=> Isopentenyl diphosphate. ATP + (R)-5-Diphosphomevalonate <=> ADP + Orthophosphate + Isopentenyl diphosphate + CO2 (R01121, EC 4.1.1.33). Catalysed by diphosphomevalonate decarboxylase: mvd (DFA_02777).
Step 7: Isopentenyl diphosphate <=> Dimethylallyl diphosphate (R01123, EC 5.3.3.2). Catalysed by isopentenyl-diphosphate Delta-isomerase: ipi (DFA_11602).

Glyoxylate cycle (module M00012, complete in this genome)
Step 1: Acetyl-CoA + Oxaloacetate <=> Citrate. Citrate + CoA <=> Acetyl-CoA + H2O + Oxaloacetate (R00351, EC 2.3.3.1). Catalysed by citrate synthase: DFA_05444, gltA (DFA_05830), cshA (DFA_07618).
Step 2: Citrate <=> cis-Aconitate. Citrate <=> cis-Aconitate + H2O (R01325, EC 4.2.1.3). Catalysed by aconitate hydratase: aco1 (DFA_03121), aco2 (DFA_08572).
Step 3: cis-Aconitate <=> Isocitrate. Isocitrate <=> cis-Aconitate + H2O (R01900, EC 4.2.1.3). Catalysed by aconitate hydratase: aco1, aco2.
Step 4: Isocitrate <=> Glyoxylate. Isocitrate <=> Succinate + Glyoxylate (R00479, EC 4.1.3.1). Catalysed by isocitrate/methylisocitrate lyase: DFA_01108.
Step 5: Acetyl-CoA + Glyoxylate <=> (S)-Malate. (S)-Malate + CoA <=> Acetyl-CoA + H2O + Glyoxylate (R00472, EC 2.3.3.9). Catalysed by malate synthase: masA (DFA_01815), masB (DFA_08981).
Step 6: (S)-Malate <=> Oxaloacetate. (S)-Malate + NAD+ <=> Oxaloacetate + NADH + H+ (R00342, EC 1.1.1.37). Catalysed by malate dehydrogenase: mdhB (DFA_12066); malate dehydrogenase: mdhC (DFA_04718), mdhA (DFA_10949).

Threonine biosynthesis, aspartate => homoserine => threonine (module M00018, complete in this genome)
Step 1: L-Aspartate <=> 4-Phospho-L-aspartate. ATP + L-Aspartate <=> ADP + 4-Phospho-L-aspartate (R00480, EC 2.7.2.4). Catalysed by bifunctional aspartokinase / homoserine dehydrogenase 1: DFA_07277.
Step 2: 4-Phospho-L-aspartate <=> L-Aspartate 4-semialdehyde. L-Aspartate 4-semialdehyde + Orthophosphate + NADP+ <=> 4-Phospho-L-aspartate + NADPH + H+ (R02291, EC 1.2.1.11). Catalysed by aspartate-semialdehyde dehydrogenase: DFA_02700.
Step 3: L-Aspartate 4-semialdehyde <=> L-Homoserine. L-Homoserine + NAD+ <=> L-Aspartate 4-semialdehyde + NADH + H+ (R01773, EC 1.1.1.3). Catalysed by bifunctional aspartokinase / homoserine dehydrogenase 1: DFA_07277. Alternatively: L-Homoserine + NADP+ <=> L-Aspartate 4-semialdehyde + NADPH + H+ (R01775, EC 1.1.1.3). Catalysed by bifunctional aspartokinase / homoserine dehydrogenase 1: DFA_07277.
Step 4: L-Homoserine <=> O-Phospho-L-homoserine. ATP + L-Homoserine <=> ADP + O-Phospho-L-homoserine (R01771, EC 2.7.1.39). Catalysed by homoserine kinase: DFA_03127.
Step 5: O-Phospho-L-homoserine <=> L-Threonine. O-Phospho-L-homoserine + H2O <=> L-Threonine + Orthophosphate (R01466, EC 4.2.3.1). Catalysed by threonine synthase: DFA_10777.

C10-C20 isoprenoid biosynthesis, non-plant eukaryotes (module M00367, complete in this genome)
Step 1: Dimethylallyl diphosphate + Isopentenyl diphosphate <=> Geranyl diphosphate. Dimethylallyl diphosphate + Isopentenyl diphosphate <=> Diphosphate + Geranyl diphosphate (R01658, EC 2.5.1.1). Catalysed by farnesyl diphosphate synthase: pakF (DFA_02231); geranylgeranyl diphosphate synthase, type III: ggps1 (DFA_03765).
Step 2: Geranyl diphosphate + Isopentenyl diphosphate <=> trans,trans-Farnesyl diphosphate. Geranyl diphosphate + Isopentenyl diphosphate <=> Diphosphate + trans,trans-Farnesyl diphosphate (R02003, EC 2.5.1.10). Catalysed by farnesyl diphosphate synthase: pakF; geranylgeranyl diphosphate synthase, type III: ggps1.
Step 3: trans,trans-Farnesyl diphosphate + Isopentenyl diphosphate <=> Geranylgeranyl diphosphate. trans,trans-Farnesyl diphosphate + Isopentenyl diphosphate <=> Diphosphate + Geranylgeranyl diphosphate (R02061, EC 2.5.1.29). Catalysed by geranylgeranyl diphosphate synthase, type III: ggps1.

Ergocalciferol biosynthesis, FPP => ergosterol/ergocalciferol (module M00102, partly present)
Step 1: trans,trans-Farnesyl diphosphate <=> Presqualene diphosphate. 2 trans,trans-Farnesyl diphosphate <=> Diphosphate + Presqualene diphosphate (R00702, EC 2.5.1.21). Catalysed by farnesyl-diphosphate farnesyltransferase: fdfT (DFA_00629).
Step 2: Presqualene diphosphate <=> Squalene. Presqualene diphosphate + NADPH + H+ <=> Diphosphate + Squalene + NADP+ (R02872, EC 2.5.1.21). Catalysed by farnesyl-diphosphate farnesyltransferase: fdfT.
Step 3: Squalene <=> (S)-2,3-Epoxysqualene. Squalene + Oxygen + [Reduced NADPH---hemoprotein reductase] <=> (S)-2,3-Epoxysqualene + [Oxidized NADPH---hemoprotein reductase] + H2O (R02874, EC 1.14.14.17). Catalysed by squalene monooxygenase: sqle (DFA_07098).
Step 4: (S)-2,3-Epoxysqualene <=> Lanosterol. Reaction R03199. No gene is listed for this step.
Step 5: Lanosterol <=> 4,4-Dimethyl-5alpha-cholesta-8,14,24-trien-3beta-ol. Lanosterol + 3 [Reduced NADPH---hemoprotein reductase] + 3 Oxygen <=> 4,4-Dimethyl-5alpha-cholesta-8,14,24-trien-3beta-ol + Formate + 3 [Oxidized NADPH---hemoprotein reductase] + 4 H2O (R05640, EC 1.14.14.154). Catalysed by sterol 14alpha-demethylase: CYP51 (DFA_04411).
Step 6: 4,4-Dimethyl-5alpha-cholesta-8,14,24-trien-3beta-ol <=> 14-Demethyllanosterol. Reaction R05639. No gene is listed for this step.
Step 7: 14-Demethyllanosterol <=> 4alpha-Methylzymosterol-4-carboxylate. 14-Demethyllanosterol + 6 Ferrocytochrome b5 + 3 Oxygen + 6 H+ <=> 4alpha-Methylzymosterol-4-carboxylate + 6 Ferricytochrome b5 + 4 H2O (R07509, EC 1.14.18.9). Catalysed by methylsterol monooxygenase: DFA_04635.
Step 8: 4alpha-Methylzymosterol-4-carboxylate <=> 3-Keto-4-methylzymosterol. 4alpha-Methylzymosterol-4-carboxylate + NADP+ <=> 3-Keto-4-methylzymosterol + NADPH + H+ + CO2 (R07494, EC 1.1.1.170). Catalysed by sterol-4alpha-carboxylate 3-dehydrogenase (decarboxylating): DFA_04893.
Step 9: 3-Keto-4-methylzymosterol <=> 4alpha-Methylzymosterol. Reaction R07495. No gene is listed for this step.
Step 10: 4alpha-Methylzymosterol <=> 4alpha-Carboxy-5alpha-cholesta-8,24-dien-3beta-ol. 4alpha-Methylzymosterol + 6 Ferrocytochrome b5 + 3 Oxygen + 6 H+ <=> 4alpha-Carboxy-5alpha-cholesta-8,24-dien-3beta-ol + 6 Ferricytochrome b5 + 4 H2O (R12403, EC 1.14.18.9). Catalysed by methylsterol monooxygenase: DFA_04635.
Step 11: 4alpha-Carboxy-5alpha-cholesta-8,24-dien-3beta-ol <=> Zymosterone. 4alpha-Carboxy-5alpha-cholesta-8,24-dien-3beta-ol + NADP+ <=> Zymosterone + NADPH + H+ + CO2 (R12404, EC 1.1.1.170). Catalysed by sterol-4alpha-carboxylate 3-dehydrogenase (decarboxylating): DFA_04893.
Step 12: Zymosterone <=> Zymosterol. Reaction R12405. No gene is listed for this step.
Step 13: Zymosterol <=> Fecosterol. S-Adenosyl-L-methionine + Zymosterol <=> S-Adenosyl-L-homocysteine + Fecosterol (R04427, EC 2.1.1.41). Catalysed by sterol 24-C-methyltransferase: smt1 (DFA_09943).
Step 14: Fecosterol <=> Episterol (R07497). Catalysed by C-8 sterol isomerase: erg2 (DFA_09314).
Step 15: Episterol <=> 5-Dehydroepisterol. Episterol + 2 Ferrocytochrome b5 + Oxygen + 2 H+ <=> 5-Dehydroepisterol + 2 Ferricytochrome b5 + 2 H2O (R07491, EC 1.14.19.20). Catalysed by Delta7-sterol 5-desaturase: DFA_02096.
Step 16: 5-Dehydroepisterol <=> Ergosta-5,7,22,24(28)-tetraen-3beta-ol. Reaction R07506. No gene is listed for this step.
Step 17: Ergosta-5,7,22,24(28)-tetraen-3beta-ol <=> Ergosterol. Reaction R05641. No gene is listed for this step.
Step 18: Ergosterol => Vitamin D2. Ergosterol + hn <=> Vitamin D2 (R03677). Non-enzymatic.

Heme biosynthesis, plants and bacteria, glutamate => heme (module M00121, partly present)
Step 1: L-Glutamate <=> L-Glutamyl-tRNA(Glu). tRNA(Glu) + L-Glutamate + ATP <=> L-Glutamyl-tRNA(Glu) + Diphosphate + AMP (R05578, EC 6.1.1.17). Catalysed by glutamyl-tRNA synthetase: mgluS (DFA_06149), gluS (DFA_11793).
Step 2: L-Glutamyl-tRNA(Glu) <=> (S)-4-Amino-5-oxopentanoate. Reaction R04109. No gene is listed for this step.
Step 3: (S)-4-Amino-5-oxopentanoate <=> 5-Aminolevulinate. Reaction R02272. No gene is listed for this step.
Step 4: 5-Aminolevulinate <=> Porphobilinogen. 2 5-Aminolevulinate <=> Porphobilinogen + 2 H2O (R00036, EC 4.2.1.24). Catalysed by porphobilinogen synthase: hemB (DFA_01055).
Step 5: Porphobilinogen <=> Hydroxymethylbilane. 4 Porphobilinogen + H2O <=> Hydroxymethylbilane + 4 Ammonia (R00084, EC 2.5.1.61). Catalysed by hydroxymethylbilane synthase: hemC (DFA_07309).
Step 6: Hydroxymethylbilane <=> Uroporphyrinogen III. Reaction R03165. No gene is listed for this step.
Step 7: Uroporphyrinogen III <=> Coproporphyrinogen III. Uroporphyrinogen III <=> Coproporphyrinogen III + 4 CO2 (R03197, EC 4.1.1.37). Catalysed by uroporphyrinogen decarboxylase: hemE (DFA_03753).
Step 8: Coproporphyrinogen III <=> Protoporphyrinogen IX. Coproporphyrinogen III + Oxygen <=> Protoporphyrinogen IX + 2 CO2 + 2 H2O (R03220, EC 1.3.3.3). Catalysed by coproporphyrinogen III oxidase: hemF (DFA_04340).
Step 9: Protoporphyrinogen IX <=> Protoporphyrin. Protoporphyrinogen IX + 3 Oxygen <=> Protoporphyrin + 3 Hydrogen peroxide (R03222, EC 1.3.3.4). Catalysed by protoporphyrinogen/coproporphyrinogen III oxidase: hemG (DFA_10226).
Step 10: Protoporphyrin <=> Heme. Protoporphyrin + Fe2+ <=> Heme + 2 H+ (R00310, EC 4.98.1.1). Catalysed by protoporphyrin/coproporphyrin ferrochelatase: hemH (DFA_04341).

Photorespiration (module M00532, partly present)
Step 1: D-Ribulose 1,5-bisphosphate <=> 2-Phosphoglycolate + 3-Phospho-D-glycerate. Reaction R03140. No gene is listed for this step.
Step 2: 2-Phosphoglycolate <=> Glycolate. 2-Phosphoglycolate + H2O <=> Glycolate + Orthophosphate (R01334, EC 3.1.3.18). Catalysed by phosphoglycolate phosphatase: DFA_10298.
Step 3: Glycolate + Oxygen <=> Glyoxylate + Hydrogen peroxide (R00475, EC 1.1.3.15). Catalysed by (S)-2-hydroxy-acid oxidase: hao (DFA_11516).
Step 4: Hydrogen peroxide <=> Oxygen. 2 Hydrogen peroxide <=> Oxygen + 2 H2O (R00009, EC 1.11.1.6). Catalysed by catalase: catA (DFA_07977).
Step 5: From the product of step 3: Glyoxylate + L-Glutamate <=> 2-Oxoglutarate + Glycine. Glycine + 2-Oxoglutarate <=> Glyoxylate + L-Glutamate (R00372, EC 2.6.1.44). Catalysed by alanine-glyoxylate transaminase / serine-glyoxylate transaminase / serine-pyruvate transaminase: agxt (DFA_02451).
Alternative to step 5: Glyoxylate => Glycine. L-Alanine + Glyoxylate <=> Pyruvate + Glycine (R00369, EC 2.6.1.44). Catalysed by alanine-glyoxylate transaminase / serine-glyoxylate transaminase / serine-pyruvate transaminase: agxt.
Step 6: Glycine <=> L-Serine. 5,10-Methylenetetrahydrofolate + Glycine + H2O <=> Tetrahydrofolate + L-Serine (R00945, EC 2.1.2.1). Catalysed by glycine hydroxymethyltransferase: shmt2 (DFA_06908).
Step 7: L-Serine + Glyoxylate <=> Hydroxypyruvate + Glycine (R00588, EC 2.6.1.45). Catalysed by alanine-glyoxylate transaminase / serine-glyoxylate transaminase / serine-pyruvate transaminase: agxt.
Step 8: Hydroxypyruvate <=> D-Glycerate. Reaction R01388 or R01392. No gene is listed for this step.
Step 9: D-Glycerate <=> 3-Phospho-D-glycerate. Reaction R01514. No gene is listed for this step.
Step 10: From the product of step 7: Glycine <=> Ammonia. Glycine + Tetrahydrofolate + NAD+ <=> 5,10-Methylenetetrahydrofolate + Ammonia + CO2 + NADH + H+ (R01221, EC 1.4.1.27). Catalysed by glycine cleavage system P protein (glycine dehydrogenase): gcvP (DFA_01537); dihydrolipoyl dehydrogenase: lpd (DFA_06091), DFA_06299; glycine cleavage system T protein (aminomethyltransferase): gcvT (DFA_07164).

Ascorbate biosynthesis, plants, fructose-6P => ascorbate (module M00114, partly present)
Step 1: D-Fructose 6-phosphate <=> D-Mannose 6-phosphate. D-Mannose 6-phosphate <=> D-Fructose 6-phosphate (R00772, EC 5.3.1.8). Catalysed by mannose-6-phosphate isomerase: DFA_03373.
Step 2: D-Mannose 6-phosphate <=> D-Mannose 1-phosphate (R01818, EC 5.4.2.8). Catalysed by phosphomannomutase: DFA_06860; phosphomannomutase: pmmA (DFA_05769).
Step 3: D-Mannose 1-phosphate <=> GDP-mannose. GTP + D-Mannose 1-phosphate <=> Diphosphate + GDP-mannose (R00885, EC 2.7.7.13). Catalysed by mannose-1-phosphate guanylyltransferase: mpgB (DFA_06079), mpgA (DFA_12310).
Step 4: GDP-mannose <=> GDP-L-galactose. Reaction R00889. No gene is listed for this step.
Step 5: GDP-L-galactose <=> beta-L-Galactose 1-phosphate. Reaction R07678. No gene is listed for this step.
Step 6: beta-L-Galactose 1-phosphate <=> L-Galactose. beta-L-Galactose 1-phosphate + H2O <=> L-Galactose + Orthophosphate (R07674, EC 3.1.3.93). Catalysed by inositol-phosphate phosphatase / L-galactose 1-phosphate phosphatase: impa1 (DFA_07272).
Step 7: L-Galactose <=> L-Galactono-1,4-lactone. Reaction R07675. No gene is listed for this step.
Step 8: L-Galactono-1,4-lactone <=> Ascorbate. Reaction R00640. No gene is listed for this step.

Pantothenate biosynthesis, valine/L-aspartate => pantothenate (module M00119, partly present)
Step 1: L-Valine <=> 3-Methyl-2-oxobutanoic acid. L-Valine + 2-Oxoglutarate <=> 3-Methyl-2-oxobutanoic acid + L-Glutamate (R01214, EC 2.6.1.42). Catalysed by branched-chain amino acid aminotransferase: bcaA (DFA_00591).
Step 2: 3-Methyl-2-oxobutanoic acid <=> 2-Dehydropantoate. 5,10-Methylenetetrahydrofolate + 3-Methyl-2-oxobutanoic acid + H2O <=> Tetrahydrofolate + 2-Dehydropantoate (R01226, EC 2.1.2.11). Catalysed by 3-methyl-2-oxobutanoate hydroxymethyltransferase: DFA_05379.
Step 3: 2-Dehydropantoate <=> (R)-Pantoate. (R)-Pantoate + NADP+ <=> 2-Dehydropantoate + NADPH + H+ (R02472, EC 1.1.1.169). Catalysed by 2-dehydropantoate 2-reductase: DFA_05379.
Step 4: New starting compound: L-Aspartate <=> beta-Alanine. Reaction R00489. No gene is listed for this step.
Step 5: (R)-Pantoate + beta-Alanine <=> Pantothenate. ATP + (R)-Pantoate + beta-Alanine <=> AMP + Diphosphate + Pantothenate (R02473, EC 6.3.2.1). Catalysed by pantoate--beta-alanine ligase: panC (DFA_11082).

Further reactions
Cycloartenol <=> 24-Methylidenecycloartanol. Cycloartenol + S-Adenosyl-L-methionine <=> 24-Methylidenecycloartanol + S-Adenosyl-L-homocysteine (R07481, EC 2.1.1.41). Catalysed by sterol 24-C-methyltransferase: smt1.
Cycloeucalenol <=> Obtusifoliol (R03775, EC 5.5.1.9). Catalysed by cycloeucalenol cycloisomerase: DFA_11434.
Obtusifoliol <=> 4alpha-Methyl-5alpha-ergosta-8,14,24(28)-trien-3beta-ol. Obtusifoliol + 3 [Reduced NADPH---hemoprotein reductase] + 3 Oxygen <=> 4alpha-Methyl-5alpha-ergosta-8,14,24(28)-trien-3beta-ol + Formate + 3 [Oxidized NADPH---hemoprotein reductase] + 4 H2O (R05731, EC 1.14.14.154). Catalysed by sterol 14alpha-demethylase: CYP51.
4alpha-Methylfecosterol <=> 24-Methylenelophenol (R07484, EC 5.3.3.5). Catalysed by cholestenol Delta-isomerase: ebp (DFA_02477).
24-Ethylidenelophenol <=> 4alpha-Carboxy-stigmasta-7,24(24(1))-dien-3beta-ol. 24-Ethylidenelophenol + 6 Ferrocytochrome b5 + 3 Oxygen + 6 H+ <=> 4alpha-Carboxy-stigmasta-7,24(24(1))-dien-3beta-ol + 6 Ferricytochrome b5 + 4 H2O (R12379, EC 1.14.18.11). Catalysed by plant 4alpha-monomethylsterol monooxygenase: DFA_11723.
Delta7-Avenasterol <=> 5-Dehydroavenasterol. Delta7-Avenasterol + 2 Ferrocytochrome b5 + Oxygen + 2 H+ <=> 5-Dehydroavenasterol + 2 Ferricytochrome b5 + 2 H2O (R07486, EC 1.14.19.20). Catalysed by Delta7-sterol 5-desaturase: DFA_02096.
24-Methylenelophenol <=> 3beta-Hydroxyergosta-7,24(24(1))-dien-4alpha-carboxylate. 24-Methylenelophenol + 6 Ferrocytochrome b5 + 3 Oxygen + 6 H+ <=> 3beta-Hydroxyergosta-7,24(24(1))-dien-4alpha-carboxylate + 6 Ferricytochrome b5 + 4 H2O (R12378, EC 1.14.18.11). Catalysed by plant 4alpha-monomethylsterol monooxygenase: DFA_11723.
OPC8-CoA <=> trans-2-Enoyl-OPC8-CoA. OPC8-CoA + FAD <=> trans-2-Enoyl-OPC8-CoA + FADH2 (R07888, EC 1.3.3.6). Catalysed by acyl-CoA oxidase: DFA_01761, DFA_03391, DFA_03589, DFA_03868, DFA_04766, DFA_05847, DFA_06573, DFA_06774, acoA (DFA_10554).
OPC6-CoA <=> trans-2-Enoyl-OPC6-CoA. OPC6-CoA + FAD <=> trans-2-Enoyl-OPC6-CoA + FADH2 (R07892, EC 1.3.3.6). Catalysed by acyl-CoA oxidase: DFA_01761, DFA_03391, DFA_03589, DFA_03868, DFA_04766, DFA_05847, DFA_06573, DFA_06774, acoA.
OPC4-CoA <=> trans-2-Enoyl-OPC4-CoA. OPC4-CoA + FAD <=> trans-2-Enoyl-OPC4-CoA + FADH2 (R07896, EC 1.3.3.6). Catalysed by acyl-CoA oxidase: DFA_01761, DFA_03391, DFA_03589, DFA_03868, DFA_04766, DFA_05847, DFA_06573, DFA_06774, acoA.
4-Coumarate <=> p-Coumaroyl-CoA. ATP + 4-Coumarate + CoA <=> AMP + Diphosphate + p-Coumaroyl-CoA (R01616, EC 6.2.1.12). Catalysed by 4-coumarate--CoA ligase: 4cl1 (DFA_09884).
Isopentenyl phosphate <=> Isopentenyl diphosphate. ATP + Isopentenyl phosphate <=> ADP + Isopentenyl diphosphate (R10093, EC 2.7.4.26). Catalysed by isopentenyl phosphate kinase: DFA_09969.
(S)-3-Methyl-2-oxopentanoic acid <=> L-Isoleucine. L-Isoleucine + 2-Oxoglutarate <=> (S)-3-Methyl-2-oxopentanoic acid + L-Glutamate (R02199, EC 2.6.1.42). Catalysed by branched-chain amino acid aminotransferase: bcaA.
Riboflavin <=> FMN. ATP + Riboflavin <=> ADP + FMN (R00549, EC 2.7.1.26). Catalysed by riboflavin kinase: DFA_10734.
FMN <=> FAD. ATP + FMN <=> Diphosphate + FAD (R00161, EC 2.7.7.2). Catalysed by FAD synthetase: DFA_02604.
4-Hydroxybenzoate + all-trans-Polyprenyl diphosphate <=> 4-Hydroxy-3-polyprenylbenzoate. all-trans-Polyprenyl diphosphate + 4-Hydroxybenzoate <=> 4-Hydroxy-3-polyprenylbenzoate + Diphosphate (R05000, EC 2.5.1.39). Catalysed by 4-hydroxybenzoate polyprenyltransferase: coq2 (DFA_08307).
2-Methoxy-6-all-trans-polyprenyl-1,4-benzoquinol <=> 5-Methoxy-2-methyl-3-(all-trans-polyprenyl)benzene-1,4-diol. S-Adenosyl-L-methionine + 2-Methoxy-6-all-trans-polyprenyl-1,4-benzoquinol <=> S-Adenosyl-L-homocysteine + 5-Methoxy-2-methyl-3-(all-trans-polyprenyl)benzene-1,4-diol (R09737, EC 2.1.1.201). Catalysed by 2-methoxy-6-polyprenyl-1,4-benzoquinol methylase: coq5 (DFA_04125).
5-Methoxy-2-methyl-3-(all-trans-polyprenyl)benzene-1,4-diol <=> 3-Demethylubiquinol. 5-Methoxy-2-methyl-3-(all-trans-polyprenyl)benzene-1,4-diol + Reduced acceptor + Oxygen <=> 3-Demethylubiquinol + Acceptor + H2O (R12067, EC 1.14.99.60). Catalysed by 3-demethoxyubiquinol 3-hydroxylase: coq7 (DFA_03563).
3,4-Dihydroxy-L-phenylalanine <=> 4,5-seco-Dopa. 3,4-Dihydroxy-L-phenylalanine + Oxygen <=> 4,5-seco-Dopa (R08836, EC 1.13.11.-). Catalysed by 4,5-DOPA dioxygenase extradiol: DFA_06559.
L-Methionine <=> S-Adenosyl-L-methionine. Orthophosphate + Diphosphate + S-Adenosyl-L-methionine <=> ATP + L-Methionine + H2O (R00177, EC 2.5.1.6). Catalysed by S-adenosylmethionine synthetase: metK (DFA_04758), DFA_05230.
LL-2,6-Diaminoheptanedioate <=> meso-2,6-Diaminoheptanedioate (R02735, EC 5.1.1.7). Catalysed by diaminopimelate epimerase: DFA_11513.
Amylose <=> Starch (R02110, EC 2.4.1.18). Catalysed by 1,4-alpha-glucan branching enzyme: glgB (DFA_02995).
Ammonia <=> L-Glutamine. ATP + L-Glutamate + Ammonia <=> ADP + Orthophosphate + L-Glutamine (R00253, EC 6.3.1.2). Catalysed by glutamine synthetase: glnA2 (DFA_00029), glnA3 (DFA_02886), glnA1 (DFA_12196).
L-Glutamine <=> Carbamoyl phosphate. 2 ATP + L-Glutamine + HCO3- + H2O <=> 2 ADP + Orthophosphate + L-Glutamate + Carbamoyl phosphate (R00575, EC 6.3.5.5). Catalysed by carbamoyl-phosphate synthase / aspartate carbamoyltransferase / dihydroorotase: pyr1-3 (DFA_05982).
Phenylpyruvate <=> L-Phenylalanine. L-Phenylalanine + 2-Oxoglutarate <=> Phenylpyruvate + L-Glutamate (R00694, EC 2.6.1.1, 2.6.1.5). Catalysed by tyrosine aminotransferase: tat (DFA_00865); aspartate aminotransferase, cytoplasmic: aatB (DFA_08693); aspartate aminotransferase, mitochondrial: aatA (DFA_11801).
O-Acetyl-L-serine + Hydrogen sulfide <=> L-Cysteine. O-Acetyl-L-serine + Hydrogen sulfide <=> L-Cysteine + Acetate (R00897, EC 2.5.1.47). Catalysed by cysteine synthase: cysK (DFA_10429).
trans,trans-Farnesyl diphosphate <=> ditrans,polycis-Polyprenyl diphosphate. trans,trans-Farnesyl diphosphate + n Isopentenyl diphosphate <=> ditrans,polycis-Polyprenyl diphosphate + n Diphosphate (R05556, EC 2.5.1.87). Catalysed by ditrans,polycis-polyprenyl diphosphate synthase: DFA_08567.
trans,trans-Farnesyl diphosphate <=> all-trans-Hexaprenyl diphosphate. trans,trans-Farnesyl diphosphate + 3 Isopentenyl diphosphate <=> all-trans-Hexaprenyl diphosphate + 3 Diphosphate (R09245, EC 2.5.1.83). Catalysed by hexaprenyl diphosphate synthase: coq1 (DFA_03641).
trans,trans-Farnesyl diphosphate <=> S-Farnesyl protein. trans,trans-Farnesyl diphosphate + Protein-cysteine <=> S-Farnesyl protein + Diphosphate (R09844, EC 2.5.1.58). Catalysed by protein farnesyltransferase subunit beta: fntB (DFA_10414); protein farnesyltransferase/geranylgeranyltransferase type-1 subunit alpha: fntA (DFA_05584).
S-Farnesyl protein <=> Protein C-terminal S-farnesyl-L-cysteine. S-Farnesyl protein + H2O <=> Protein C-terminal S-farnesyl-L-cysteine + Peptide (R09845, EC 3.4.24.84). Catalysed by STE24 endopeptidase: zmpste24 (DFA_03253), DFA_08235.
Farnesylcysteine <=> 2-trans,6-trans-Farnesal. Farnesylcysteine + Oxygen + H2O <=> 2-trans,6-trans-Farnesal + L-Cysteine + Hydrogen peroxide (R09562, EC 1.8.3.5, 1.8.3.6). Catalysed by prenylcysteine oxidase / farnesylcysteine lyase: DFA_01059.
Lanosterol <=> 4,4-Dimethyl-5alpha-cholesta-8,14,24-trien-3beta-ol. Lanosterol + 6 Reduced ferredoxin + 6 H+ + 3 Oxygen <=> 4,4-Dimethyl-5alpha-cholesta-8,14,24-trien-3beta-ol + Formate + 6 Oxidized ferredoxin + 4 H2O (R12323, EC 1.14.15.36). Catalysed by sterol 14alpha-demethylase: CYP51.
Acetyl-CoA + Oxaloacetate <=> Citrate. ATP + Citrate + CoA <=> ADP + Orthophosphate + Acetyl-CoA + Oxaloacetate (R00352, EC 2.3.3.8). Catalysed by ATP citrate (pro-S)-lyase: DFA_04229, acly (DFA_09735).
Acetyl-CoA <=> Malonyl-CoA. ATP + Acetyl-CoA + HCO3- <=> ADP + Orthophosphate + Malonyl-CoA (R00742, EC 6.4.1.2). Catalysed by acetyl-CoA carboxylase / biotin carboxylase 1: accA (DFA_03591).
Acetaldehyde <=> Acetate. Acetaldehyde + NAD+ + H2O <=> Acetate + NADH + H+ (R00710, EC 1.2.1.3). Catalysed by aldehyde dehydrogenase (NAD+): hydA (DFA_06161), DFA_08266; aldehyde dehydrogenase family 7 member A1: DFA_02437.
Acetate <=> Acetyl-CoA. ATP + Acetate + CoA <=> AMP + Diphosphate + Acetyl-CoA (R00235, EC 6.2.1.1). Catalysed by acetyl-CoA synthetase: DFA_01124, acsA (DFA_05832).
cis-beta-D-Glucosyl-2-hydroxycinnamate <=> cis-2-Hydroxycinnamate. cis-beta-D-Glucosyl-2-hydroxycinnamate + H2O <=> cis-2-Hydroxycinnamate + D-Glucose (R04998, EC 3.2.1.21). Catalysed by beta-glucosidase: gluA (DFA_08758).
trans-Cinnamate <=> Cinnamoyl-CoA. ATP + trans-Cinnamate + CoA <=> AMP + Diphosphate + Cinnamoyl-CoA (R02255, EC 6.2.1.12). Catalysed by 4-coumarate--CoA ligase: 4cl1.
Acetaldehyde <=> Acetate. Acetaldehyde + NADP+ + H2O <=> Acetate + NADPH + H+ (R00711, EC 1.2.1.5). Catalysed by aldehyde dehydrogenase (NAD(P)+): comG (DFA_09276).
Very-long-chain acyl-CoA + Malonyl-CoA <=> Very-long-chain 3-oxoacyl-CoA. Very-long-chain acyl-CoA + Malonyl-CoA <=> Very-long-chain 3-oxoacyl-CoA + CO2 + CoA (R10825, EC 2.3.1.199). Catalysed by elongation of very long chain fatty acids protein 4: DFA_00445; 3-ketoacyl-CoA synthase: cutA (DFA_08982).
4-Hydroxybenzoate + all-trans-Nonaprenyl diphosphate <=> 3-Nonaprenyl-4-hydroxybenzoate. all-trans-Nonaprenyl diphosphate + 4-Hydroxybenzoate <=> Diphosphate + 3-Nonaprenyl-4-hydroxybenzoate (R07273, EC 2.5.1.39). Catalysed by 4-hydroxybenzoate polyprenyltransferase: coq2.
L-Aspartate <=> Oxaloacetate. L-Aspartate + 2-Oxoglutarate <=> Oxaloacetate + L-Glutamate (R00355, EC 2.6.1.1). Catalysed by aspartate aminotransferase, cytoplasmic: aatB; aspartate aminotransferase, mitochondrial: aatA.
Oxaloacetate <=> Phosphoenolpyruvate. ATP + Oxaloacetate <=> ADP + Phosphoenolpyruvate + CO2 (R00341, EC 4.1.1.49). Catalysed by phosphoenolpyruvate carboxykinase (ATP): pckA (DFA_04463).
Pyruvate <=> Phosphoenolpyruvate. ATP + Pyruvate <=> ADP + Phosphoenolpyruvate (R00200, EC 2.7.1.40). Catalysed by pyruvate kinase: pyk (DFA_01601).
Pyruvate <=> Acetyl-CoA. Pyruvate + CoA + NAD+ <=> Acetyl-CoA + CO2 + NADH + H+ (R00209, EC 1.2.1.104). Catalysed by pyruvate dehydrogenase E1 component subunit alpha: pdhA (DFA_10174); pyruvate dehydrogenase E1 component subunit beta: pdhB (DFA_04400); dihydrolipoyl dehydrogenase: lpd, DFA_06299; pyruvate dehydrogenase E2 component (dihydrolipoyllysine-residue acetyltransferase): pdhC (DFA_05321).
Oxaloacetate <=> Phosphoenolpyruvate. GTP + Oxaloacetate <=> GDP + Phosphoenolpyruvate + CO2 (R00431, EC 4.1.1.32). Catalysed by phosphoenolpyruvate carboxykinase (GTP): DFA_02056.
Oxaloacetate <=> Phosphoenolpyruvate. ITP + Oxaloacetate <=> IDP + Phosphoenolpyruvate + CO2 (R00726, EC 4.1.1.32). Catalysed by phosphoenolpyruvate carboxykinase (GTP): DFA_02056.
Caffeate <=> Caffeoyl-CoA. ATP + Caffeate + CoA <=> AMP + Diphosphate + Caffeoyl-CoA (R01943, EC 6.2.1.12). Catalysed by 4-coumarate--CoA ligase: 4cl1.
Ferulate <=> Feruloyl-CoA. ATP + Ferulate + CoA <=> AMP + Diphosphate + Feruloyl-CoA (R02194, EC 6.2.1.12). Catalysed by 4-coumarate--CoA ligase: 4cl1.
Sinapate <=> Sinapoyl-CoA. ATP + Sinapate + CoA <=> AMP + Diphosphate + Sinapoyl-CoA (R02221, EC 6.2.1.12). Catalysed by 4-coumarate--CoA ligase: 4cl1.
5-Hydroxyferulic acid <=> 5-Hydroxyferuloyl-CoA. 5-Hydroxyferulic acid + CoA + ATP <=> 5-Hydroxyferuloyl-CoA + AMP + Diphosphate (R06583, EC 6.2.1.12). Catalysed by 4-coumarate--CoA ligase: 4cl1.
Dopamine <=> 3,4-Dihydroxyphenylacetaldehyde. Dopamine + H2O + Oxygen <=> 3,4-Dihydroxyphenylacetaldehyde + Ammonia + Hydrogen peroxide (R04300, EC 1.4.3.4). Catalysed by monoamine oxidase: maoD (DFA_02755), maoA (DFA_05004), DFA_05170.
L-Tyrosine <=> 3-(4-Hydroxyphenyl)pyruvate. L-Tyrosine + 2-Oxoglutarate <=> 3-(4-Hydroxyphenyl)pyruvate + L-Glutamate (R00734, EC 2.6.1.1, 2.6.1.5). Catalysed by tyrosine aminotransferase: tat; aspartate aminotransferase, cytoplasmic: aatB; aspartate aminotransferase, mitochondrial: aatA.
Geranylgeranyl diphosphate <=> all-trans-Hexaprenyl diphosphate. Geranylgeranyl diphosphate + 2 Isopentenyl diphosphate <=> all-trans-Hexaprenyl diphosphate + 2 Diphosphate (R09246, EC 2.5.1.82). Catalysed by hexaprenyl diphosphate synthase: coq1.
Dimethylallyl diphosphate <=> tRNA containing 6-isopentenyladenosine. Dimethylallyl diphosphate + tRNA adenine <=> Diphosphate + tRNA containing 6-isopentenyladenosine (R01122, EC 2.5.1.75). Catalysed by tRNA dimethylallyltransferase: iptB (DFA_01967), iptC-2 (DFA_08552).
2-Oxoglutarate <=> Succinyl-CoA. 2-Oxoglutarate + CoA + NAD+ <=> Succinyl-CoA + CO2 + NADH + H+ (R08549, EC 1.2.1.105). Catalysed by 2-oxoglutarate dehydrogenase E1 component: ogdh (DFA_11025); dihydrolipoyl dehydrogenase: lpd, DFA_06299; 2-oxoglutarate dehydrogenase E2 component (dihydrolipoamide succinyltransferase): odhB (DFA_07529).
L-Glutamate <=> N-Acetyl-L-glutamate. Acetyl-CoA + L-Glutamate <=> CoA + N-Acetyl-L-glutamate (R00259, EC 2.3.1.1). Catalysed by glutamate N-acetyltransferase / amino-acid N-acetyltransferase: argJ (DFA_08290).
Uroporphyrinogen I <=> Coproporphyrinogen I. Uroporphyrinogen I <=> Coproporphyrinogen I + 4 CO2 (R04972, EC 4.1.1.37). Catalysed by uroporphyrinogen decarboxylase: hemE.
Coproporphyrinogen III <=> Coproporphyrin III. Coproporphyrinogen III + 3 Oxygen <=> Coproporphyrin III + 3 Hydrogen peroxide (R04178, EC 1.3.3.15). Catalysed by protoporphyrinogen/coproporphyrinogen III oxidase: hemG.
Heme <=> Heme O. Heme + H2O + trans,trans-Farnesyl diphosphate <=> Heme O + Diphosphate (R07411, EC 2.5.1.141). Catalysed by heme o synthase: cox10 (DFA_10887).
Heme O <=> Heme A. Heme O + H2O + 2 Acceptor <=> Heme A + 2 Reduced acceptor (R07412, EC 1.17.99.9). Catalysed by heme a synthase: coxA (DFA_05679).
3-Phospho-D-glycerate <=> 3-Phospho-D-glyceroyl phosphate. ATP + 3-Phospho-D-glycerate <=> ADP + 3-Phospho-D-glyceroyl phosphate (R01512, EC 2.7.2.3). Catalysed by phosphoglycerate kinase: DFA_08336, pgkA (DFA_08337).
3-Phospho-D-glycerate <=> 3-Phosphonooxypyruvate. 3-Phospho-D-glycerate + NAD+ <=> 3-Phosphonooxypyruvate + NADH + H+ (R01513, EC 1.1.1.95). Catalysed by D-3-phosphoglycerate dehydrogenase / 2-oxoglutarate reductase: serA (DFA_09242).
L-Serine <=> Pyruvate. L-Serine <=> Pyruvate + Ammonia (R00220, EC 4.3.1.17, 4.3.1.19). Catalysed by threonine dehydratase: DFA_09759; L-serine/L-threonine ammonia-lyase: sds (DFA_04536).
L-Serine <=> O-Phospho-L-serine. O-Phospho-L-serine + H2O <=> L-Serine + Orthophosphate (R00582, EC 3.1.3.3). Catalysed by phosphoserine phosphatase: serB (DFA_12011).
O-Phospho-L-serine <=> 3-Phosphonooxypyruvate. O-Phospho-L-serine + 2-Oxoglutarate <=> 3-Phosphonooxypyruvate + L-Glutamate (R04173, EC 2.6.1.52). Catalysed by phosphoserine aminotransferase: serC (DFA_00738).
L-Serine <=> L-Cysteine. L-Serine + Hydrogen sulfide <=> L-Cysteine + H2O (R00891, EC 4.2.1.22). Catalysed by cystathionine beta-synthase: cysB (DFA_09240).
L-Serine <=> L-Cystathionine. L-Serine + L-Homocysteine <=> L-Cystathionine + H2O (R01290, EC 4.2.1.22). Catalysed by cystathionine beta-synthase: cysB.
L-Cystathionine <=> L-Cysteine. L-Cystathionine + H2O <=> L-Cysteine + Ammonia + 2-Oxobutanoate (R01001, EC 4.4.1.1). Catalysed by cystathionine gamma-lyase: cysA (DFA_09926).
L-Cystathionine <=> L-Homocysteine. L-Cystathionine + H2O <=> L-Homocysteine + Ammonia + Pyruvate (R01286, EC 4.4.1.13). Catalysed by kynurenine---oxoglutarate transaminase / cysteine-S-conjugate beta-lyase / glutamine---phenylpyruvate transaminase: ccbl (DFA_11928).
L-Homocysteine <=> L-Methionine. 5-Methyltetrahydrofolate + L-Homocysteine <=> Tetrahydrofolate + L-Methionine (R00946, EC 2.1.1.13). Catalysed by 5-methyltetrahydrofolate--homocysteine methyltransferase: mtr (DFA_07271).
2-Oxo-5-methylthiopentanoic acid <=> Homomethionine. 2-Oxo-5-methylthiopentanoic acid + L-Amino acid <=> Homomethionine + 2-Oxo acid (R08622, EC 2.6.1.-). Catalysed by branched-chain amino acid aminotransferase: bcaA.
L-Homocysteine <=> L-Methionine. 5-Methyltetrahydropteroyltri-L-glutamate + L-Homocysteine <=> Tetrahydropteroyltri-L-glutamate + L-Methionine (R04405, EC 2.1.1.14). Catalysed by 5-methyltetrahydropteroyltriglutamate--homocysteine methyltransferase: DFA_05948.
2-Phospho-D-glycerate <=> Phosphoenolpyruvate. 2-Phospho-D-glycerate <=> Phosphoenolpyruvate + H2O (R00658, EC 4.2.1.11). Catalysed by enolase 1/2/3: enoA (DFA_06463).
2-Phospho-D-glycerate <=> 3-Phospho-D-glycerate (R01518, EC 5.4.2.11). Catalysed by 2,3-bisphosphoglycerate-dependent phosphoglycerate mutase: gpmA (DFA_06979).
Ammonia <=> L-Glutamine. L-Glutamine + H2O <=> L-Glutamate + Ammonia (R00256, EC 6.3.5.5). Catalysed by carbamoyl-phosphate synthase / aspartate carbamoyltransferase / dihydroorotase: pyr1-3.
